A KEGG organism pathway
Organism: Natrinema pallidum (Prokaryotes > Archaea > Methanobacteriota > Natrinema) (part 5 of 5)
Genes are placed on KEGG's reference pathway by orthology. The organism may not use every step.

[Further reactions]
- Dimethyl sulfide <=> Dimethyl sulfoxide. Dimethyl sulfide + Menaquinone + H2O <=> Dimethyl sulfoxide + Menaquinol (R09501, EC 1.8.5.3). Catalysed by dimethyl sulfoxide reductase iron-sulfur subunit: FGF80_14860; dimethyl sulfoxide reductase membrane subunit: FGF80_14865; anaerobic dimethyl sulfoxide reductase subunit A: FGF80_14855.
- Cob(I)yrinate a,c diamide <=> Adenosyl cobyrinate a,c diamide. Cob(I)yrinate a,c diamide + ATP <=> Adenosyl cobyrinate a,c diamide + Triphosphate (R05220, EC 2.5.1.17). Catalysed by cob(I)alamin adenosyltransferase: FGF80_02785; cob(I)alamin adenosyltransferase: FGF80_04590.
- 1-(5'-Phosphoribosyl)-5-amino-4-imidazolecarboxamide <=> 5-Amino-4-imidazolecarboxyamide. 1-(5'-Phosphoribosyl)-5-amino-4-imidazolecarboxamide + Diphosphate <=> 5-Amino-4-imidazolecarboxyamide + 5-Phospho-alpha-D-ribose 1-diphosphate (R04378, EC 2.4.2.7). Catalysed by adenine phosphoribosyltransferase: FGF80_06765, FGF80_08725, FGF80_14140.
- 2-Oxobutanoate <=> Propanoyl-CoA. 2 Oxidized ferredoxin + 2-Oxobutanoate + CoA <=> 2 Reduced ferredoxin + Propanoyl-CoA + CO2 + 2 H+ (R01199, EC 1.2.7.1). Catalysed by pyruvate ferredoxin oxidoreductase alpha subunit: FGF80_12800; pyruvate ferredoxin oxidoreductase beta subunit: FGF80_12805.
- D-Fructose <=> D-Fructose 6-phosphate. ATP + D-Fructose <=> ADP + D-Fructose 6-phosphate (R00760, EC 2.7.1.4). Catalysed by fructokinase: FGF80_11100.
- D-Fructose 1-phosphate <=> Glycerone phosphate. D-Fructose 1-phosphate <=> Glycerone phosphate + D-Glyceraldehyde (R02568, EC 4.1.2.13). Catalysed by fructose-bisphosphate aldolase, class I: FGF80_12975; fructose-bisphosphate aldolase / 2-amino-3,7-dideoxy-D-threo-hept-6-ulosonate synthase: FGF80_14890.
- beta-D-Glucose <=> beta-D-Glucose 6-phosphate. ATP + beta-D-Glucose <=> ADP + beta-D-Glucose 6-phosphate (R01600, EC 2.7.1.2). Catalysed by glucokinase: FGF80_07370.
- CMP <=> Cytidine. CMP + H2O <=> Cytidine + Orthophosphate (R00511, EC 3.1.3.5). Catalysed by 5'/3'-nucleotidase: surE.
- Cytidine <=> Uridine. Cytidine + H2O <=> Uridine + Ammonia (R01878, EC 3.5.4.5). Catalysed by cytidine deaminase: cdd (FGF80_04730).
- CMP <=> Cytidine. ATP + Cytidine <=> ADP + CMP (R00513, EC 2.7.1.48). Catalysed by uridine kinase: FGF80_06840.
- CMP <=> Cytidine. UTP + Cytidine <=> UDP + CMP (R00516). Catalysed by uridine kinase: FGF80_06840.
- CMP <=> Cytidine. GTP + Cytidine <=> GDP + CMP (R00517, EC 2.7.1.48). Catalysed by uridine kinase: FGF80_06840.
- CMP <=> Cytidine. dATP + Cytidine <=> dADP + CMP (R01548). Catalysed by uridine kinase: FGF80_06840.
- CMP <=> Cytidine. dGTP + Cytidine <=> dGDP + CMP (R02091). Catalysed by uridine kinase: FGF80_06840.
- CMP <=> Cytidine. dCTP + Cytidine <=> dCDP + CMP (R02371). Catalysed by uridine kinase: FGF80_06840.
- CMP <=> Cytidine. dUTP + Cytidine <=> dUDP + CMP (R02372). Catalysed by uridine kinase: FGF80_06840.
- CDP <=> CMP. ATP + CMP <=> ADP + CDP (R00512, EC 2.7.4.25). Catalysed by CMP/dCMP kinase: FGF80_01880, FGF80_06150.
- dCTP <=> dUTP. dCTP + H2O <=> dUTP + Ammonia (R02325, EC 3.5.4.13). Catalysed by dCTP deaminase: FGF80_08600.
- dUDP <=> dUMP. ATP + dUMP <=> ADP + dUDP (R02098, EC 2.7.4.9). Catalysed by dTMP kinase: FGF80_13935.
- L-Serine <=> 5,10-Methylenetetrahydromethanopterin. L-Serine + 5,6,7,8-Tetrahydromethanopterin <=> 5,10-Methylenetetrahydromethanopterin + Glycine + H2O (R09099, EC 2.1.2.1). Catalysed by glycine hydroxymethyltransferase: FGF80_11400.
- Chitin <=> N-Acetyl-D-glucosamine. Chitin + H2O <=> N-Acetyl-D-glucosamine + Chitin (R01206, EC 3.2.1.14). Catalysed by chitinase: FGF80_09180, FGF80_09185.
- Chitin <=> Chitobiose. Chitin + H2O <=> Chitobiose + Chitin (R02334, EC 3.2.1.14). Catalysed by chitinase: FGF80_09180, FGF80_09185.
- Chitobiose <=> N-Acetyl-D-glucosamine. Chitobiose + H2O <=> 2 N-Acetyl-D-glucosamine (R00022, EC 3.2.1.52). Catalysed by beta-N-acetylhexosaminidase: nagZ (FGF80_09160).
- Protoporphyrin <=> Magnesium protoporphyrin. ATP + Protoporphyrin + Magnesium cation + H2O <=> ADP + Orthophosphate + Magnesium protoporphyrin + 2 H+ (R03877, EC 6.6.1.1). Catalysed by magnesium chelatase subunit D: FGF80_12175.
- Heme <=> Heme O. Heme + H2O + trans,trans-Farnesyl diphosphate <=> Heme O + Diphosphate (R07411, EC 2.5.1.141). Catalysed by heme o synthase: cyoE (FGF80_10575), FGF80_13035.
- Heme O <=> Heme A. Heme O + H2O + 2 Acceptor <=> Heme A + 2 Reduced acceptor (R07412, EC 1.17.99.9). Catalysed by heme a synthase: FGF80_02120.
- Hydroxyproline <=> L-1-Pyrroline-3-hydroxy-5-carboxylate. Hydroxyproline + NAD+ <=> L-1-Pyrroline-3-hydroxy-5-carboxylate + NADH + H+ (R03291, EC 1.5.1.2). Catalysed by pyrroline-5-carboxylate reductase: proC.
- Hydroxyproline <=> L-1-Pyrroline-3-hydroxy-5-carboxylate. Hydroxyproline + NADP+ <=> L-1-Pyrroline-3-hydroxy-5-carboxylate + NADPH + H+ (R03293, EC 1.5.1.2). Catalysed by pyrroline-5-carboxylate reductase: proC.
- alpha-D-Ribose 1-phosphate <=> D-Ribose 5-phosphate (R01057, EC 5.4.2.2, 5.4.2.7). Catalysed by phosphomannomutase / phosphoglucomutase: glmM; phosphopentomutase: FGF80_04755.
- UMP <=> Uridine. UMP + H2O <=> Uridine + Orthophosphate (R00963, EC 3.1.3.5). Catalysed by 5'/3'-nucleotidase: surE.
- UMP <=> Uracil. UMP + Diphosphate <=> Uracil + 5-Phospho-alpha-D-ribose 1-diphosphate (R00966, EC 2.4.2.9). Catalysed by uracil phosphoribosyltransferase: upp (FGF80_00235).
- UMP <=> Uridine. UTP + Uridine <=> UDP + UMP (R00967). Catalysed by uridine kinase: FGF80_06840.
- UMP <=> Uridine. GTP + Uridine <=> GDP + UMP (R00968, EC 2.7.1.48). Catalysed by uridine kinase: FGF80_06840.
- UMP <=> Uridine. ITP + Uridine <=> IDP + UMP (R00970). Catalysed by uridine kinase: FGF80_06840.
- UMP <=> Uridine. dGTP + Uridine <=> dGDP + UMP (R01880). Catalysed by uridine kinase: FGF80_06840.
- UMP <=> Uridine. dTTP + Uridine <=> dTDP + UMP (R02097). Catalysed by uridine kinase: FGF80_06840.
- UMP <=> Uridine. dCTP + Uridine <=> dCDP + UMP (R02327). Catalysed by uridine kinase: FGF80_06840.
- UMP <=> Uridine. dUTP + Uridine <=> dUDP + UMP (R02332). Catalysed by uridine kinase: FGF80_06840.
- Riboflavin <=> FMN. CTP + Riboflavin <=> CDP + FMN (R08574, EC 2.7.1.161). Catalysed by riboflavin kinase, archaea type: FGF80_08495.
- Thiamin diphosphate <=> Thiamin triphosphate. Thiamin diphosphate + ADP <=> Thiamin triphosphate + AMP (R11319, EC 2.7.4.3). Catalysed by adenylate kinase: FGF80_06165.
- Inositol 1-phosphate <=> myo-Inositol. Inositol 1-phosphate + H2O <=> myo-Inositol + Orthophosphate (R01185, EC 3.1.3.25). Catalysed by myo-inositol-1(or 4)-monophosphatase: FGF80_02175.
- myo-Inositol <=> 2,4,6/3,5-Pentahydroxycyclohexanone. myo-Inositol + NAD+ <=> 2,4,6/3,5-Pentahydroxycyclohexanone + NADH + H+ (R01183, EC 1.1.1.18). Catalysed by myo-inositol 2-dehydrogenase / D-chiro-inositol 1-dehydrogenase: FGF80_04365.
- Links Ubiquinol and Ubiquinone. 2 Ubiquinol + Oxygen + 4 H+ <=> 2 Ubiquinone + 2 H2O + 4 H+ (R11325, EC 7.1.1.7). Catalysed by cytochrome bd ubiquinol oxidase subunit I: FGF80_18005; cytochrome bd ubiquinol oxidase subunit II: cydB (FGF80_18000).
- UDP-glucose <=> alpha,alpha'-Trehalose 6-phosphate. UDP-glucose + alpha-D-Glucose 6-phosphate <=> UDP + alpha,alpha'-Trehalose 6-phosphate (R02737, EC 2.4.1.15). Catalysed by trehalose 6-phosphate synthase: FGF80_04535.
- alpha,alpha'-Trehalose 6-phosphate <=> alpha,alpha-Trehalose. alpha,alpha'-Trehalose 6-phosphate + H2O <=> alpha,alpha-Trehalose + Orthophosphate (R02778, EC 3.1.3.12). Catalysed by trehalose 6-phosphate phosphatase: otsB (FGF80_04540).
- D-Glucuronolactone <=> D-Glucarate. D-Glucuronolactone + NAD+ + 2 H2O <=> D-Glucarate + NADH + H+ (R02957, EC 1.2.1.3). Catalysed by aldehyde dehydrogenase (NAD+): FGF80_02705, FGF80_02780, FGF80_07505, FGF80_16015, FGF80_16170, FGF80_17470.
- L-Arabinose <=> L-Arabinono-1,4-lactone. L-Arabinose + NAD+ <=> L-Arabinono-1,4-lactone + NADH + H+ (R01757, EC 1.1.1.376). Catalysed by L-arabinose 1-dehydrogenase [NAD(P)+]: FGF80_04025.
- L-Arabinose <=> L-Arabinono-1,4-lactone. L-Arabinose + NADP+ <=> L-Arabinono-1,4-lactone + NADPH + H+ (R10787, EC 1.1.1.376). Catalysed by L-arabinose 1-dehydrogenase [NAD(P)+]: FGF80_04025.
- Adenosyl cobyrinate hexaamide <=> Adenosyl cobinamide. Adenosyl cobyrinate hexaamide + (R)-1-Aminopropan-2-ol <=> Adenosyl cobinamide + H2O (R05226, EC 3.5.1.90). Catalysed by adenosylcobinamide hydrolase: FGF80_05325.
- Indole-3-acetaldehyde <=> Indole-3-acetate. Indole-3-acetaldehyde + NAD+ + H2O <=> Indole-3-acetate + NADH + H+ (R02678, EC 1.2.1.3). Catalysed by aldehyde dehydrogenase (NAD+): FGF80_02705, FGF80_02780, FGF80_07505, FGF80_16015, FGF80_16170, FGF80_17470.
- 3-Hydroxyanthranilate <=> Cinnavalininate. 2 3-Hydroxyanthranilate + 4 Oxygen <=> Cinnavalininate + 2 Superoxide + 2 Hydrogen peroxide + 2 H+ (R02670, EC 1.11.1.21). Catalysed by catalase-peroxidase: katG.
- Nicotinate D-ribonucleotide <=> Nicotinate. Nicotinate D-ribonucleotide + Diphosphate + ADP + Orthophosphate <=> Nicotinate + 5-Phospho-alpha-D-ribose 1-diphosphate + ATP + H2O + H+ (R01724, EC 6.3.4.21). Catalysed by nicotinate phosphoribosyltransferase: FGF80_15640.
- Nicotinate D-ribonucleotide <=> Nicotinate D-ribonucleoside. Nicotinate D-ribonucleotide + H2O <=> Nicotinate D-ribonucleoside + Orthophosphate (R03346, EC 3.1.3.5). Catalysed by 5'/3'-nucleotidase: surE.
- NAD+ <=> NADP+. ATP + NAD+ <=> ADP + NADP+ (R00104, EC 2.7.1.23). Catalysed by NAD+ kinase: FGF80_13450, FGF80_15775.
- NAD+ <=> Nicotinamide. NAD+ + Histone N6-acetyl-L-lysine + H2O <=> Nicotinamide + Histone-L-lysine + O-Acetyl-ADP-ribose + H+ (R10633, EC 2.3.1.286). Catalysed by NAD-dependent protein deacetylase/lipoamidase: FGF80_05960.
- NAD+ <=> Nicotinamide. NAD+ + Protein N6-acetyl-L-lysine + H2O <=> Nicotinamide + Protein lysine + O-Acetyl-ADP-ribose + H+ (R10634, EC 2.3.1.286). Catalysed by NAD-dependent protein deacetylase/lipoamidase: FGF80_05960.
- dGDP <=> dGTP. dGTP + Pyruvate <=> dGDP + Phosphoenolpyruvate (R01858, EC 2.7.1.40). Catalysed by pyruvate kinase: pyk.
- dCDP <=> dCMP. ATP + dCMP <=> ADP + dCDP (R01665, EC 2.7.4.25). Catalysed by CMP/dCMP kinase: FGF80_01880, FGF80_06150.
- L-Alanine <=> Pyruvate. L-Alanine + NAD+ + H2O <=> Pyruvate + Ammonia + NADH + H+ (R00396, EC 1.4.1.1). Catalysed by alanine dehydrogenase: FGF80_01270.
- 2,3-Dihydroxytoluene <=> 2-Hydroxy-6-keto-2,4-heptadienoate. 2,3-Dihydroxytoluene + Oxygen <=> 2-Hydroxy-6-keto-2,4-heptadienoate (R04089, EC 1.13.11.2). Catalysed by catechol 2,3-dioxygenase: FGF80_13785.
- Indole <=> L-Tryptophan. L-Tryptophan + H2O <=> Indole + Pyruvate + Ammonia (R00673, EC 4.1.99.1). Catalysed by tryptophanase: FGF80_00040.
- Indole <=> L-Tryptophan. L-Serine + Indole <=> L-Tryptophan + H2O (R00674, EC 4.2.1.20). Catalysed by tryptophan synthase alpha chain: FGF80_14885; tryptophan synthase beta chain: trpB.
- D-Glucono-1,5-lactone <=> D-Glucose. D-Glucose + Quinone <=> D-Glucono-1,5-lactone + Hydroquinone (R00305, EC 1.1.5.9). Catalysed by glucose dehydrogenase: FGF80_06910.
- O-Phospho-L-serine <=> L-Cysteine. O-Phospho-L-serine + Hydrogen sulfide <=> L-Cysteine + Orthophosphate (R07274, EC 2.5.1.47). Catalysed by cysteine synthase: FGF80_11495.
- Thiamine <=> 5-(2-Hydroxyethyl)-4-methylthiazole + 4-Amino-5-hydroxymethyl-2-methylpyrimidine. Thiamine + H2O <=> 4-Amino-5-hydroxymethyl-2-methylpyrimidine + 5-(2-Hydroxyethyl)-4-methylthiazole + H+ (R02133, EC 3.5.99.2). Catalysed by thiaminase (transcriptional activator TenA): tenA (FGF80_10845).
- 4-Amino-5-aminomethyl-2-methylpyrimidine <=> 4-Amino-5-hydroxymethyl-2-methylpyrimidine. 4-Amino-5-aminomethyl-2-methylpyrimidine + H2O <=> 4-Amino-5-hydroxymethyl-2-methylpyrimidine + Ammonia (R09993, EC 3.5.99.2). Catalysed by thiaminase (transcriptional activator TenA): tenA.
- Thymidine <=> dTMP. dTMP + H2O <=> Thymidine + Orthophosphate (R01569, EC 3.1.3.5). Catalysed by 5'/3'-nucleotidase: surE.
- 7,8-Diaminononanoate <=> 8-Amino-7-(carboxyamino)nonanoate. 7,8-Diaminononanoate + CO2 <=> 8-Amino-7-(carboxyamino)nonanoate (R12933, EC 6.3.3.3). Catalysed by dethiobiotin synthetase: bioD.
- 3-Oxopimeloyl-CoA <=> Glutaryl-CoA. 3-Oxopimeloyl-CoA + CoA <=> Glutaryl-CoA + Acetyl-CoA (R05586, EC 2.3.1.16). Catalysed by acetyl-CoA acyltransferase: FGF80_12745, FGF80_15880, FGF80_15955, FGF80_16035.
- Biotin <=> Biotinyl-5'-AMP. ATP + Biotin <=> Diphosphate + Biotinyl-5'-AMP (R01074, EC 6.3.4.15). Catalysed by BirA family transcriptional regulator, biotin operon repressor / biotin---[acetyl-CoA-carboxylase] ligase: FGF80_05930.
- Biotinyl-5'-AMP <=> Holo-[carboxylase]. Biotinyl-5'-AMP + Apo-[carboxylase] <=> AMP + Holo-[carboxylase] (R05145, EC 6.3.4.15). Catalysed by BirA family transcriptional regulator, biotin operon repressor / biotin---[acetyl-CoA-carboxylase] ligase: FGF80_05930.
- HCO3- <=> CO2. HCO3- + H+ <=> CO2 + H2O (R10092, EC 4.2.1.1). Catalysed by carbonic anhydrase: FGF80_16305.
- S-Adenosyl-L-homocysteine <=> S-Inosyl-L-homocysteine. S-Adenosyl-L-homocysteine + H2O <=> S-Inosyl-L-homocysteine + Ammonia (R00193, EC 3.5.4.28). Catalysed by 5-methylthioadenosine/S-adenosylhomocysteine deaminase: FGF80_00630, FGF80_11825.
- 4a-Hydroxytetrahydrobiopterin <=> Dihydrobiopterin. 4a-Hydroxytetrahydrobiopterin <=> Dihydrobiopterin + H2O (R04734, EC 4.2.1.96). Catalysed by 4a-hydroxytetrahydrobiopterin dehydratase: FGF80_07770, FGF80_08020.
- Tetrahydrobiopterin <=> 7,8-Dihydrobiopterin. Tetrahydrobiopterin + NADP+ <=> 7,8-Dihydrobiopterin + NADPH + H+ (R11765, EC 1.5.1.3). Catalysed by dihydrofolate reductase: FGF80_11470.
- L-2,4-Diaminobutanoate <=> 1,3-Diaminopropane. L-2,4-Diaminobutanoate <=> 1,3-Diaminopropane + CO2 (R07650, EC 4.1.1.86). Catalysed by L-2,4-diaminobutyrate decarboxylase: FGF80_16870.
- Reduced FMN <=> Dimethylbenzimidazole. Reduced FMN + Oxygen <=> Dimethylbenzimidazole + D-Erythrose 4-phosphate + H2O (R09083, EC 1.13.11.79). Catalysed by 5,6-dimethylbenzimidazole synthase: bluB (FGF80_03005).
- Molybdoenzyme molybdenum cofactor <=> Guanylyl molybdenum cofactor. Molybdoenzyme molybdenum cofactor + GTP <=> Guanylyl molybdenum cofactor + Diphosphate (R11581, EC 2.7.7.77). Catalysed by molybdenum cofactor guanylyltransferase: FGF80_12840.
- Propanoate <=> Propanoyl-CoA. ATP + Propanoate + CoA <=> ADP + Orthophosphate + Propanoyl-CoA (R00920, EC 6.2.1.13). Catalysed by acetate---CoA ligase (ADP-forming): FGF80_11685.
- Propanoate <=> Propanoyl-CoA. ATP + Propanoate + CoA <=> AMP + Diphosphate + Propanoyl-CoA (R00925, EC 6.2.1.1). Catalysed by acetyl-CoA synthetase: FGF80_05565, acs, FGF80_14300, FGF80_18095, FGF80_18125, FGF80_18170.
- Propanoate <=> Propanoyl-CoA. Acetyl-CoA + Propanoate <=> Acetate + Propanoyl-CoA (R00928, EC 2.8.3.1). Catalysed by propionate CoA-transferase: FGF80_18155.
- myo-Inositol 4-phosphate <=> myo-Inositol. myo-Inositol 4-phosphate + H2O <=> myo-Inositol + Orthophosphate (R01186, EC 3.1.3.25). Catalysed by myo-inositol-1(or 4)-monophosphatase: FGF80_02175.
- 4-Aminobutyraldehyde <=> 4-Aminobutanoate. 4-Aminobutyraldehyde + NADP+ + H2O <=> 4-Aminobutanoate + NADPH + H+ (R01986, EC 1.2.1.3). Catalysed by aldehyde dehydrogenase (NAD+): FGF80_02705, FGF80_02780, FGF80_07505, FGF80_16015, FGF80_16170, FGF80_17470.
- 4-Aminobutyraldehyde <=> 4-Aminobutanoate. 4-Aminobutyraldehyde + NAD+ + H2O <=> 4-Aminobutanoate + NADH + H+ (R02549, EC 1.2.1.3). Catalysed by aldehyde dehydrogenase (NAD+): FGF80_02705, FGF80_02780, FGF80_07505, FGF80_16015, FGF80_16170, FGF80_17470.
- Creatinine <=> Creatine. Creatinine + H2O <=> Creatine (R01884, EC 3.5.2.10). Catalysed by creatinine amidohydrolase: FGF80_11085, FGF80_15440, FGF80_16900.
- N-Methylhydantoin <=> N-Carbamoylsarcosine. ATP + N-Methylhydantoin + 2 H2O <=> ADP + Orthophosphate + N-Carbamoylsarcosine (R03187, EC 3.5.2.14). Catalysed by N-methylhydantoinase A: FGF80_09555; N-methylhydantoinase B: FGF80_09560.
- sn-Glycerol 3-phosphate <=> Glycerol. ATP + Glycerol <=> ADP + sn-Glycerol 3-phosphate (R00847, EC 2.7.1.30). Catalysed by glycerol kinase: glpK (FGF80_05620).
- sn-Glycerol 3-phosphate <=> Glycerone phosphate. sn-Glycerol 3-phosphate + FAD <=> Glycerone phosphate + FADH2 (R00848, EC 1.1.5.3). Catalysed by glycerol-3-phosphate dehydrogenase: FGF80_04600, glpA (FGF80_05625); glycerol-3-phosphate dehydrogenase subunit B: glpB (FGF80_05630); glycerol-3-phosphate dehydrogenase subunit C: FGF80_05635.
- 1,2-Diacyl-3-alpha-D-glucosyl-sn-glycerol <=> alpha-Kojibiosyldiacylglycerol. UDP-glucose + 1,2-Diacyl-3-alpha-D-glucosyl-sn-glycerol <=> UDP + alpha-Kojibiosyldiacylglycerol (R05164, EC 2.4.1.208). Catalysed by 1,2-diacylglycerol-3-alpha-glucose alpha-1,2-glucosyltransferase: FGF80_02005.
- 4-Deoxy-L-threo-hex-4-enopyranuronate <=> 5-Dehydro-4-deoxy-D-glucuronate (R13196, EC 4.2.99.25). Catalysed by unsaturated pyranuronate lyase: FGF80_07145.
- Cardiolipin <=> Phosphatidylglycerol. 2 Phosphatidylglycerol <=> Cardiolipin + Glycerol (R07390, EC 2.7.8.-). Catalysed by cardiolipin synthase A/B: FGF80_12530.
- D-Glucose 6-phosphate <=> D-Glucose. ATP + D-Glucose <=> ADP + D-Glucose 6-phosphate (R00299, EC 2.7.1.2). Catalysed by glucokinase: FGF80_07370.
- D-Glucose 6-phosphate <=> D-Fructose 6-phosphate (R00771, EC 5.3.1.9). Catalysed by glucose-6-phosphate isomerase: FGF80_09040.
- Glutathione <=> Cys-Gly. Glutathione + H2O <=> Cys-Gly + L-Glutamate (R00494, EC 3.4.19.13). Catalysed by gamma-glutamyltranspeptidase / glutathione hydrolase: ggt (FGF80_04620).
- Glutathione <=> (5-L-Glutamyl)-L-amino acid. Glutathione + L-Amino acid <=> Cys-Gly + (5-L-Glutamyl)-L-amino acid (R01262, EC 2.3.2.2). Catalysed by gamma-glutamyltranspeptidase / glutathione hydrolase: ggt.
- R-S-Glutathione <=> R-S-Cysteinylglycine. R-S-Glutathione + H2O <=> R-S-Cysteinylglycine + L-Glutamate (R03916, EC 2.3.2.2). Catalysed by gamma-glutamyltranspeptidase / glutathione hydrolase: ggt.
- Nitroalkane <=> Nitrite. Ethylnitronate + Oxygen + Reduced FMN <=> Acetaldehyde + Nitrite + FMN + H2O (R00025, EC 1.13.12.16). Catalysed by nitronate monooxygenase: FGF80_04850.
- 4-Hydroxy-2-oxoglutarate <=> Glyoxylate. 4-Hydroxy-2-oxoglutarate <=> Pyruvate + Glyoxylate (R00470, EC 4.1.3.42). Catalysed by 2-dehydro-3-deoxyphosphogluconate aldolase / (4S)-4-hydroxy-2-oxoglutarate aldolase: FGF80_03730.
- L-Asparagine <=> L-Aspartate. L-Asparagine + H2O <=> L-Aspartate + Ammonia (R00485, EC 3.5.1.1). Catalysed by L-asparaginase: FGF80_08365.
- L-Asparagine <=> L-Aspartate. ATP + L-Aspartate + L-Glutamine + H2O <=> AMP + Diphosphate + L-Asparagine + L-Glutamate (R00578, EC 6.3.5.4). Catalysed by asparagine synthase (glutamine-hydrolysing): FGF80_10625.
- ITP <=> IDP. ITP + H2O <=> IDP + Orthophosphate (R00719, EC 3.6.1.73). Catalysed by inosine/xanthosine triphosphatase: yjjX (FGF80_14940).
- ITP <=> IMP. ITP + H2O <=> IMP + Diphosphate (R00720, EC 3.6.1.66). Catalysed by XTP/dITP diphosphohydrolase: FGF80_07140.
- ITP <=> IDP. ATP + IDP <=> ADP + ITP (R00722, EC 2.7.4.6). Catalysed by nucleoside-diphosphate kinase: FGF80_03345.
- ADP-ribose <=> D-Ribose 5-phosphate. ADP-ribose + H2O <=> AMP + D-Ribose 5-phosphate (R01054, EC 3.6.1.13, 3.6.1.-). Catalysed by ADP-ribose diphosphatase: FGF80_09625, FGF80_13685.
- O-Acetyl-L-homoserine <=> L-Homocysteine. O-Acetyl-L-homoserine + Hydrogen sulfide <=> L-Homocysteine + Acetate (R01287, EC 2.5.1.49). Catalysed by O-acetylhomoserine (thiol)-lyase: FGF80_00455, FGF80_13970.
- D-Xylose <=> D-Xylono-1,4-lactone. D-Xylose + NADP+ <=> D-Xylono-1,4-lactone + NADPH + H+ (R12643, EC 1.1.1.424). Catalysed by D-xylose 1-dehydrogenase (NADP+, D-xylono-1,4-lactone-forming): FGF80_15705.
- Cob(I)alamin <=> Cobamide coenzyme. ATP + Cob(I)alamin <=> Triphosphate + Cobamide coenzyme (R01492, EC 2.5.1.17). Catalysed by cob(I)alamin adenosyltransferase: FGF80_02785; cob(I)alamin adenosyltransferase: FGF80_04590.
- Deoxycytidine <=> dCMP. dCMP + H2O <=> Deoxycytidine + Orthophosphate (R01664, EC 3.1.3.5). Catalysed by 5'/3'-nucleotidase: surE.
- Pyridoxal <=> Pyridoxine. Pyridoxine + NADP+ <=> Pyridoxal + NADPH + H+ (R01708, EC 1.1.1.65). Catalysed by pyridoxine 4-dehydrogenase: FGF80_15380.
- (R)-S-Lactoylglutathione <=> (R)-Lactate. (R)-S-Lactoylglutathione + H2O <=> Glutathione + (R)-Lactate (R01736, EC 3.1.2.6). Catalysed by hydroxyacylglutathione hydrolase: FGF80_03885.
- O-Acetyl-L-homoserine <=> L-Homoserine. Acetyl-CoA + L-Homoserine <=> CoA + O-Acetyl-L-homoserine (R01776, EC 2.3.1.31). Catalysed by homoserine O-acetyltransferase/O-succinyltransferase: metX.
- O-Acetyl-L-homoserine <=> L-Homocysteine. O-Acetyl-L-homoserine + Thiosulfate + Thioredoxin + H+ <=> L-Homocysteine + Sulfite + Thioredoxin disulfide + Acetate (R02026). Catalysed by O-acetylhomoserine (thiol)-lyase: FGF80_00455, FGF80_13970.
- Imidazole-4-acetaldehyde <=> Imidazole-4-acetate. Imidazole-4-acetaldehyde + NAD+ + H2O <=> Imidazole-4-acetate + NADH + H+ (R04065, EC 1.2.1.3). Catalysed by aldehyde dehydrogenase (NAD+): FGF80_02705, FGF80_02780, FGF80_07505, FGF80_16015, FGF80_16170, FGF80_17470.
- Nicotinamide-beta-riboside <=> Nicotinamide D-ribonucleotide. Nicotinamide D-ribonucleotide + H2O <=> Nicotinamide-beta-riboside + Orthophosphate (R02323, EC 3.1.3.5). Catalysed by 5'/3'-nucleotidase: surE.
- Nicotinamide D-ribonucleotide <=> NAD+. ATP + Nicotinamide D-ribonucleotide <=> Diphosphate + NAD+ (R00137, EC 2.7.7.1). Catalysed by nicotinamide-nucleotide adenylyltransferase: FGF80_14740.
- Nicotinamide D-ribonucleotide <=> Nicotinate D-ribonucleotide. Nicotinamide D-ribonucleotide + H2O <=> Nicotinate D-ribonucleotide + Ammonia (R02322, EC 3.5.1.42). Catalysed by nicotinamide-nucleotide amidase: FGF80_03960.
- Deoxycytidine <=> Deoxyuridine. Deoxycytidine + H2O <=> Deoxyuridine + Ammonia (R02485, EC 3.5.4.5). Catalysed by cytidine deaminase: cdd.
- Deoxyuridine <=> dUMP. dUMP + H2O <=> Deoxyuridine + Orthophosphate (R02102, EC 3.1.3.5). Catalysed by 5'/3'-nucleotidase: surE.
- Deoxyuridine <=> Uracil. Deoxyuridine + Orthophosphate <=> Uracil + 2-Deoxy-D-ribose 1-phosphate (R02484, EC 2.4.2.3). Catalysed by uridine phosphorylase: FGF80_04720.
- (R)-S-Lactoylglutathione <=> Methylglyoxal. (R)-S-Lactoylglutathione <=> Glutathione + Methylglyoxal (R02530, EC 4.4.1.5). Catalysed by lactoylglutathione lyase: FGF80_04110.
- beta-D-Fructose 6-phosphate <=> alpha-D-Glucose 6-phosphate. alpha-D-Glucose 6-phosphate <=> beta-D-Fructose 6-phosphate (R02740, EC 5.3.1.9). Catalysed by glucose-6-phosphate isomerase: FGF80_09040.
- 2-Deoxy-D-ribose 1-phosphate <=> 2-Deoxy-D-ribose 5-phosphate (R02749, EC 5.4.2.7). Catalysed by phosphopentomutase: FGF80_04755.
- 2-Deoxy-D-ribose 5-phosphate <=> D-Glyceraldehyde 3-phosphate. 2-Deoxy-D-ribose 5-phosphate <=> D-Glyceraldehyde 3-phosphate + Acetaldehyde (R01066, EC 4.1.2.4). Catalysed by deoxyribose-phosphate aldolase: deoC (FGF80_15060).
- 3-Oxoacyl-[acyl-carrier protein] <=> (3R)-3-Hydroxyacyl-[acyl-carrier protein]. (3R)-3-Hydroxyacyl-[acyl-carrier protein] + NADP+ <=> 3-Oxoacyl-[acyl-carrier protein] + NADPH + H+ (R02767, EC 1.1.1.100). Catalysed by 3-oxoacyl-[acyl-carrier protein] reductase: FGF80_02230, FGF80_04785, FGF80_05300, FGF80_07390, FGF80_08935, FGF80_12140.
- XTP <=> Xanthosine 5'-phosphate. XTP + H2O <=> Xanthosine 5'-phosphate + Diphosphate (R02720, EC 3.6.1.66). Catalysed by XTP/dITP diphosphohydrolase: FGF80_07140.
- Reduced coenzyme F420 <=> Coenzyme F420. Coenzyme F420 + Hydrogen <=> Reduced coenzyme F420 (R03025, EC 1.12.98.1). Catalysed by coenzyme F420 hydrogenase subunit beta: FGF80_16735.
- 4-Trimethylammoniobutanal <=> 4-Trimethylammoniobutanoate. 4-Trimethylammoniobutanal + NAD+ + H2O <=> 4-Trimethylammoniobutanoate + NADH + H+ (R03283, EC 1.2.1.3). Catalysed by aldehyde dehydrogenase (NAD+): FGF80_02705, FGF80_02780, FGF80_07505, FGF80_16015, FGF80_16170, FGF80_17470.
- 3'-AMP <=> Adenosine. 3'-AMP + H2O <=> Adenosine + Orthophosphate (R01562, EC 3.1.3.6). Catalysed by 5'/3'-nucleotidase: surE.
- 3'-UMP <=> Uridine. 3'-UMP + H2O <=> Uridine + Orthophosphate (R01877, EC 3.1.3.6). Catalysed by 5'/3'-nucleotidase: surE.
- Carbamate <=> Carbamoyl phosphate. ATP + Carbamate <=> ADP + Carbamoyl phosphate (R01395, EC 6.3.5.5). Catalysed by carbamoyl-phosphate synthase large subunit: carB; carbamoyl-phosphate synthase small subunit: carA.
- L-Selenocysteine <=> L-Alanine + Hydrogen selenide. L-Selenocysteine + Reduced acceptor <=> Hydrogen selenide + L-Alanine + Acceptor (R03599, EC 4.4.1.16). Catalysed by cysteine desulfurase / selenocysteine lyase: FGF80_16810.
- Glutaminyl-tRNA <=> L-Glutamyl-tRNA(Gln). Glutaminyl-tRNA + L-Glutamate + Orthophosphate + ADP <=> L-Glutamyl-tRNA(Gln) + L-Glutamine + ATP + H2O (R03905, EC 6.3.5.7). Catalysed by aspartyl-tRNA(Asn)/glutamyl-tRNA(Gln) amidotransferase subunit A: gatA (FGF80_10505); aspartyl-tRNA(Asn)/glutamyl-tRNA(Gln) amidotransferase subunit B: gatB (FGF80_14280); aspartyl-tRNA(Asn)/glutamyl-tRNA(Gln) amidotransferase subunit C: gatC (FGF80_10510); glutamyl-tRNA(Gln) amidotransferase subunit E: gatE (FGF80_09870); glutamyl-tRNA(Gln) amidotransferase subunit D: gatD (FGF80_15100).
- 3'-CMP <=> Cytidine. 3'-CMP + H2O <=> Cytidine + Orthophosphate (R02370, EC 3.1.3.6). Catalysed by 5'/3'-nucleotidase: surE.
- 2-Methylbut-2-enoyl-CoA <=> (S)-2-Methylbutanoyl-CoA. (S)-2-Methylbutanoyl-CoA + Acceptor <=> 2-Methylbut-2-enoyl-CoA + Reduced acceptor (R03172, EC 1.3.8.7). Catalysed by acyl-CoA dehydrogenase: FGF80_11855, FGF80_15945, FGF80_15960, FGF80_18120.
- 5-Hydroxyindoleacetaldehyde <=> 5-Hydroxyindoleacetate. 5-Hydroxyindoleacetaldehyde + NAD+ + H2O <=> 5-Hydroxyindoleacetate + H+ + NADH (R04903, EC 1.2.1.3). Catalysed by aldehyde dehydrogenase (NAD+): FGF80_02705, FGF80_02780, FGF80_07505, FGF80_16015, FGF80_16170, FGF80_17470.
- Se-Methyl-L-selenocysteine <=> Methaneselenol. Se-Methyl-L-selenocysteine + H2O <=> Pyruvate + Ammonia + Methaneselenol (R09366, EC 4.4.1.1). Catalysed by cystathionine gamma-lyase: FGF80_03375.
- Selenohomocysteine <=> L-Selenomethionine. Selenohomocysteine + 5-Methyltetrahydropteroyltri-L-glutamate <=> L-Selenomethionine + Tetrahydropteroyltri-L-glutamate (R09365, EC 2.1.1.14). Catalysed by 5-methyltetrahydropteroyltriglutamate--homocysteine methyltransferase: FGF80_03415, FGF80_03420.
- L-Selenomethionine <=> Methaneselenol. L-Selenomethionine + H2O <=> Methaneselenol + Ammonia + 2-Oxobutanoate (R04770, EC 4.4.1.1). Catalysed by cystathionine gamma-lyase: FGF80_03375.
- L-Selenomethionine <=> Selenomethionyl-tRNA(Met). ATP + L-Selenomethionine + tRNA(Met) <=> AMP + Diphosphate + Selenomethionyl-tRNA(Met) (R04773, EC 6.1.1.10). Catalysed by methionyl-tRNA synthetase: metG (FGF80_15115).
- Guanosine 3'-phosphate <=> Guanosine. Guanosine 3'-phosphate + H2O <=> Guanosine + Orthophosphate (R02148, EC 3.1.3.6). Catalysed by 5'/3'-nucleotidase: surE.
- trans-3-Chloroacrylic acid <=> trans-3-Chloroallyl aldehyde. trans-3-Chloroallyl aldehyde + H2O <=> trans-3-Chloroacrylic acid + 2 H+ (R05237, EC 1.2.1.3). Catalysed by aldehyde dehydrogenase (NAD+): FGF80_02705, FGF80_02780, FGF80_07505, FGF80_16015, FGF80_16170, FGF80_17470.
- cis-3-Chloroacrylic acid <=> cis-3-Chloroallyl aldehyde. cis-3-Chloroallyl aldehyde + H2O <=> cis-3-Chloroacrylic acid + 2 H+ (R05238, EC 1.2.1.3). Catalysed by aldehyde dehydrogenase (NAD+): FGF80_02705, FGF80_02780, FGF80_07505, FGF80_16015, FGF80_16170, FGF80_17470.
- Chloroacetic acid <=> Chloroacetaldehyde. Chloroacetaldehyde + NAD+ + H2O <=> Chloroacetic acid + NADH + H+ (R05286, EC 1.2.1.3). Catalysed by aldehyde dehydrogenase (NAD+): FGF80_02705, FGF80_02780, FGF80_07505, FGF80_16015, FGF80_16170, FGF80_17470.
- Chloroacetic acid <=> Glycolate. Chloroacetic acid + H2O <=> Glycolate + Hydrochloric acid (R05287, EC 3.8.1.2). Catalysed by 2-haloacid dehalogenase: FGF80_16725.
- 4-Chlorocatechol <=> 5-Chloro-2-hydroxymuconic semialdehyde. 4-Chlorocatechol + Oxygen <=> 5-Chloro-2-hydroxymuconic semialdehyde (R05406, EC 1.13.11.2). Catalysed by catechol 2,3-dioxygenase: FGF80_13785.
- Cobalt-precorrin 3 <=> Cobalt-precorrin 4. Cobalt-precorrin 3 + S-Adenosyl-L-methionine <=> Cobalt-precorrin 4 + S-Adenosyl-L-homocysteine (R05809, EC 2.1.1.131). Catalysed by precorrin-3B C17-methyltransferase / cobalt-factor III methyltransferase: cobJ, FGF80_12115.
- (R)-Lipoate <=> Lipoyl-AMP. ATP + (R)-Lipoate <=> Diphosphate + Lipoyl-AMP (R07770, EC 6.3.1.20). Catalysed by lipoate---protein ligase: FGF80_06685.
- 1D-chiro-Inositol <=> 1-Keto-D-chiro-inositol. 1D-chiro-Inositol + NAD+ <=> 1-Keto-D-chiro-inositol + NADH + H+ (R09951, EC 1.1.1.369). Catalysed by myo-inositol 2-dehydrogenase / D-chiro-inositol 1-dehydrogenase: FGF80_04365.
- Propan-2-ol <=> Acetone. Propan-2-ol + NAD+ <=> Acetone + NADH + H+ (R10703, EC 1.1.1.-). Catalysed by NAD+-dependent secondary alcohol dehydrogenase Adh1: FGF80_17225.
- (S)-2-Aminobutanoate <=> 2-Oxobutanoate. (S)-2-Aminobutanoate + 2-Oxoglutarate <=> 2-Oxobutanoate + L-Glutamate (R10991, EC 2.6.1.42). Catalysed by branched-chain amino acid aminotransferase: FGF80_08505, FGF80_14495.
- (R)-Lipoate <=> Enzyme N6-(lipoyl)lysine. ATP + (R)-Lipoate + [Lipoyl-carrier protein]-L-lysine <=> Protein N6-(lipoyl)lysine + AMP + Diphosphate (R11143, EC 6.3.1.20). Catalysed by lipoate---protein ligase: FGF80_06685.
- (R)-Lipoate <=> Lipoylprotein. ATP + (R)-Lipoate + Glycine cleavage system H <=> Lipoylprotein + AMP + Diphosphate (R12433, EC 6.3.1.20). Catalysed by lipoate---protein ligase: FGF80_06685.
- Dihydrolipoate <=> Dihydrolipoyl-AMP. ATP + Dihydrolipoate <=> Dihydrolipoyl-AMP + Diphosphate (R12434). Catalysed by lipoate---protein ligase: FGF80_06685.

[Other genes on the map]
- ahaH (FGF80_08845): ATP synthase archaeal subunit H [K02107]
- FGF80_08815: ATP synthase subunit A [K02117; EC 7.1.2.2, 7.2.2.1]
- FGF80_08810: ATP synthase subunit B [K02118]
- FGF80_08825: V-type ATP synthase subunit C [K02119]
- FGF80_08765: V-type ATP synthase subunit D [K02120]
- FGF80_08830: V-type ATP synthase subunit E [K02121]
- FGF80_08820: V-type ATP synthase subunit F [K02122]
- FGF80_08840: V-type ATP synthase subunit I [K02123]
- FGF80_08835: hypothetical protein [K02124]
- FGF80_01625: cytochrome C oxidase subunit I [K02274; EC 7.1.1.9]
- FGF80_10545: cytochrome C oxidase subunit I [K02274; EC 7.1.1.9]
- FGF80_15320: b(o/a)3-type cytochrome-c oxidase subunit 1 [K02274; EC 7.1.1.9]
- coxB (FGF80_01620): cytochrome c oxidase subunit II [K02275; EC 7.1.1.9]
- coxB (FGF80_06175): cytochrome c oxidase subunit II [K02275; EC 7.1.1.9]
- FGF80_10550: cytochrome C oxidase subunit II [K02275; EC 7.1.1.9]
- FGF80_15315: cytochrome C oxidase subunit II [K02275; EC 7.1.1.9]
- FGF80_01650: heme-copper oxidase subunit III [K02276; EC 7.1.1.9]
- FGF80_06200: hypothetical protein [K02277; EC 7.1.1.9]
- FGF80_01220: 2Fe-2S iron-sulfur cluster binding domain-containing protein [K02639]
- FGF80_01250: 2Fe-2S iron-sulfur cluster binding domain-containing protein [K02639]
- FGF80_04020: 2Fe-2S iron-sulfur cluster binding domain-containing protein [K02639]
- FGF80_02455: NAD(P)/FAD-dependent oxidoreductase [K03885; EC 1.6.5.9]
- FGF80_06180: cytochrome C oxidase subunit I [K15408; EC 7.1.1.9]
- FGF80_08315: cytochrome C oxidase subunit I [K15408; EC 7.1.1.9]
- FGF80_12750: DoxX family membrane protein [K16937; EC 1.8.5.2]
- FGF80_03060: glucose dehydrogenase [K22969; EC 1.1.1.47]
- FGF80_09115: glucose dehydrogenase [K22969; EC 1.1.1.47]

This pathway is Metabolic pathways - Natrinema pallidum.
KEGG pathway npl01100

[Modules complete in this genome]
- Valine/isoleucine biosynthesis, pyruvate => valine / 2-oxobutanoate => isoleucine (M00019)
- Cysteine biosynthesis, serine => cysteine (M00021)
- Tryptophan biosynthesis, chorismate => tryptophan (M00023)
- C10-C20 isoprenoid biosynthesis, bacteria (M00364)
- C10-C20 isoprenoid biosynthesis, archaea (M00365)
- De novo purine biosynthesis, PRPP + glutamine => IMP (M00048)
- Adenine ribonucleotide biosynthesis, IMP => ADP,ATP (M00049)
- Pyrimidine ribonucleotide biosynthesis, UMP => UDP/UTP,CDP/CTP (M00052)
- Deoxyribonucleotide biosynthesis, ADP/GDP/CDP/UDP => dATP/dGTP/dCTP/dUTP (M00053)
- beta-Oxidation, acyl-CoA synthesis (M00086)
- Histidine degradation, histidine => N-formiminoglutamate => glutamate (M00045)
- Succinate dehydrogenase, prokaryotes (M00149)
- Citrate cycle, first carbon oxidation, oxaloacetate => 2-oxoglutarate (M00010)
- Citrate cycle, second carbon oxidation, 2-oxoglutarate => oxaloacetate (M00011)
- Glycolysis, core module involving three-carbon compounds (M00002)
- Gluconeogenesis, oxaloacetate => fructose-6P (M00003)
- PRPP biosynthesis, ribose-5P => PRPP (M00005)
- Citrate cycle (TCA cycle, Krebs cycle) (M00009)
- Proline biosynthesis, glutamate => proline (M00015)
- Threonine biosynthesis, aspartate => homoserine => threonine (M00018)
- F420 biosynthesis, archaea (M00378)
- Propanoyl-CoA metabolism, propanoyl-CoA => succinyl-CoA (M00741)
- Ornithine biosynthesis, mediated by LysW, glutamate => ornithine (M00763)
- Isoleucine biosynthesis, pyruvate => 2-oxobutanoate (M00535)
- Cytochrome c oxidase, prokaryotes (M00155)
- Glycine cleavage system (M00621)
- Assimilatory nitrate reduction, nitrate => ammonia (M00531)
- Isoleucine biosynthesis, threonine => 2-oxobutanoate => isoleucine (M00570)
- V/A-type ATPase, prokaryotes (M00159)
- Leucine biosynthesis, 2-oxoisovalerate => 2-oxoisocaproate (M00432)
- CAM (Crassulacean acid metabolism), dark (M00168)
- Pyruvate oxidation, pyruvate => acetyl-CoA (M00307)
- Semi-phosphorylative Entner-Doudoroff pathway, gluconate => glycerate-3P (M00308)
- C5 isoprenoid biosynthesis, mevalonate pathway, archaea (M00849)
- Arginine biosynthesis, ornithine => arginine (M00844)
- Heme biosynthesis, archaea, siroheme => heme (M00847)
- Molybdenum cofactor biosynthesis, GTP => molybdenum cofactor (M00880)
- Pyrimidine deoxyribonucleotide biosynthesis, UDP => dTTP (M00938)
- Coenzyme A biosynthesis, archaea, 2-oxoisovalerate => 4-phosphopantoate => CoA (M00914)
- Pentose bisphosphate pathway (nucleoside degradation), archaea, nucleoside/NMP => 3-PGA/glycerone phosphate (M00968)
- UDP-GlcNAc biosynthesis, prokaryotes, Fru-6P => UDP-GlcNAc (M00909)
- Pyridoxal phosphate biosynthesis, R5P + glyceraldehyde-3P + glutamine => pyridoxal-P (M00916)
- Biotin biosynthesis, BioU pathway, pimeloyl-ACP/CoA => biotin (M00950)
- Thiamine biosynthesis, archaea, AIR (+ NAD+) => TMP/TPP (M00896)
- Thiamine salvage pathway, HMP/HET => TMP (M00899)
- Bacterioruberin biosynthesis, archaea, lycopene => bacterioruberin (M01041)
